# Cardiolipin Biosynthesis CL(a-13:0/i-16:0/18:2(9Z,11Z)/24:0) (SMP0567434)

Organism: Bos taurus
Category: Metabolite Pathway / Metabolic
Propagated by homology from SMP0438894

## Summary
Cardiolipin (CL) is an important component of the inner mitochondrial membrane where it constitutes about 20% of the total lipid composition. It is essential for the optimal function of numerous enzymes that are involved in mitochondrial energy metabolism (Wikipedia). Cardiolipin biosynthesis occurs mainly in the mitochondria, but there also exists an alternative synthesis route for CDP-diacylglycerol that takes place in the endoplasmic reticulum. This second route may supplement this pathway. All membrane-localized enzymes are coloured dark green in the image. First, dihydroxyacetone phosphate (or glycerone phosphate) from glycolysis is used by the cytosolic enzyme glycerol-3-phosphate dehydrogenase [NAD(+)] to synthesize sn-glycerol 3-phosphate. Second, the mitochondrial outer membrane enzyme glycerol-3-phosphate acyltransferase esterifies an acyl-group to the sn-1 position of sn-glycerol 3-phosphate to form 1-acyl-sn-glycerol 3-phosphate (lysophosphatidic acid or LPA). Third, the enzyme 1-acyl-sn-glycerol-3-phosphate acyltransferase converts LPA into phosphatidic acid (PA or 1,2-diacyl-sn-glycerol 3-phosphate) by esterifying an acyl-group to the sn-2 position of the glycerol backbone. PA is then transferred to the inner mitochondrial membrane to continue cardiolipin synthesis. Fourth, magnesium-dependent phosphatidate cytidylyltransferase catalyzes the conversion of PA into CDP-diacylglycerol. Fifth, CDP-diacylglycerol--glycerol-3-phosphate 3-phosphatidyltransferase synthesizes phosphatidylglycerophosphate (PGP). Sixth, phosphatidylglycerophosphatase and protein-tyrosine phosphatase dephosphorylates PGP to form phosphatidylglycerol (PG). Last, cardiolipin synthase catalyzes the synthesis of cardiolipin by transferring a phosphatidyl group from a second CDP-diacylglycerol to PG. It requires a divalent metal cation cofactor.

## Proteins
Glycerol-3-phosphate dehydrogenase [NAD(+)], cytoplasmic (GPD1, Q5EA88); Glycerol-3-phosphate dehydrogenase [NAD(+)], cytoplasmic (GPD1, Q2HJE6); Phosphatidate cytidylyltransferase 2 (CDS2, A0JNC1); CDP-diacylglycerol--glycerol-3-phosphate 3-phosphatidyltransferase, mitochondrial (PGS1, Q2KJ28); Glycerol-3-phosphate acyltransferase; 1-Acyl-sn-glycerol-3-phosphate acyltransferase epsilon; Phosphatidylglycerophosphatase and protein-tyrosine phosphatase 1; Cardiolipin synthase

## Genes in the diagram
GPAM, AGPAT4, PTPMT1, CRLS1

## Metabolites
Anteisotridecanoyl-CoA; CDP-DG(a-13:0/i-16:0); Coenzyme A; Cytidine monophosphate; Cytidine triphosphate; Dihydroxyacetone phosphate; Glycerol 3-phosphate; Hydrogen Ion; Isohexadecanoyl-CoA; LysoPA(a-13:0/0:0); NAD; NADH; PA(a-13:0/i-16:0); PG(16:0/16:0); PGP(a-13:0/i-16:0); Phosphate; Pyrophosphate; Water

## Reactions among these elements
1. Dihydroxyacetone phosphate + NADH => Glycerol 3-phosphate + NAD; catalysed by Glycerol-3-phosphate dehydrogenase [NAD(+)], cytoplasmic (GPD1)
2. Anteisotridecanoyl-CoA + Glycerol 3-phosphate => Coenzyme A + LysoPA(a-13:0/0:0); catalysed by Glycerol-3-phosphate acyltransferase
3. LysoPA(a-13:0/0:0) + Isohexadecanoyl-CoA => PA(a-13:0/i-16:0) + Coenzyme A; catalysed by 1-Acyl-sn-glycerol-3-phosphate acyltransferase epsilon
4. Cytidine triphosphate + PA(a-13:0/i-16:0) => Pyrophosphate + CDP-DG(a-13:0/i-16:0); catalysed by Phosphatidate cytidylyltransferase 2
5. CDP-DG(a-13:0/i-16:0) + Glycerol 3-phosphate => PGP(a-13:0/i-16:0) + Cytidine monophosphate; catalysed by CDP-diacylglycerol--glycerol-3-phosphate 3-phosphatidyltransferase, mitochondrial

## References
PMID 16305752, PMID 16276094, PMID 19393038